Linoleic acid metabolism in Jonesia denitrificans (strain ATCC 14870 / DSM 20603 / CIP 55134)
Subsystem of Path2Models BMID000000140804, a genome-scale metabolic model of Jonesia denitrificans (strain ATCC 14870 / DSM 20603 / CIP 55134). It holds 1 reaction and 1 gene.
The model assigns no subsystems; reactions are grouped by the KEGG pathway of their KEGG reaction, so a group may be only a fragment of its pathway. Arrows are two-way because the pipeline did not curate directions.

- 2 H2O + gamma-linolenate + an oxidized electron acceptor <-> AH2 + linoleate + dioxygen in the intracellular. Linoleoyl-CoA,hydrogen-donor:oxygen oxidoreductase (EC 1.14.19.-, 1.14.19.3), encoded by MetaCyc_GH77_2493_MONOMER.